Inositol phosphate metabolism - Ehrlichia chaffeensis Osceola
KEGG pathway echs00562
Organism: Ehrlichia chaffeensis Osceola (Prokaryotes > Bacteria > Alphaproteobacteria > Ehrlichia)
Genes are placed on KEGG's reference pathway by orthology. The organism may not use every step.
Only part of this genome's gene assignments is listed here.
Class: Metabolism > Carbohydrate metabolism

[Reactions]
- Glycerone phosphate => D-Glyceraldehyde 3-phosphate. D-Glyceraldehyde 3-phosphate <=> Glycerone phosphate (R01015, EC 5.3.1.1). Catalysed by triosephosphate isomerase (TIM): tpiA (ECHOSC_0579).
